Tryptophan metabolism in Brevibacillus agri 5-2
Subsystem of AGORA 1.03 Brevibacillus agri 5-2, a genome-scale metabolic model of Brevibacillus agri 5-2. It holds 15 reactions and 21 genes.

- 2 Acetyl-CoA <=> Acetoacetyl-CoA + CoA in the cytosol. Acetyl Coenzyme A C-Acetyltransferase (EC 2.3.1.9), encoded by g.240096.CDS.743 or (g.240096.CDS.4286 or g.240096.CDS.4570 or g.240096.CDS.1800 or g.240096.CDS.973 or g.240096.CDS.149 or g.240096.CDS.4716) or (g.240096.CDS.4286 or g.240096.CDS.149 or g.240096.CDS.973 or g.240096.CDS.4716 or g.240096.CDS.1800 or g.240096.CDS.4570).
- chorismate + L-glutamine => anthranilate + L-glutamate(1-) + H+ + pyruvate in the cytosol. anthranilate synthase (EC 4.1.3.27), encoded by g.240096.CDS.559 and g.240096.CDS.586.
- anthranilate + 5-Phospho-alpha-D-ribose 1-diphosphate => Diphosphate + N-(5-Phospho-D-ribosyl)anthranilate in the cytosol. anthranilate phosphoribosyltransferase (EC 2.4.2.18), encoded by g.240096.CDS.169.
- N-(5-Phospho-D-ribosyl)anthranilate <=> 1-(2-Carboxyphenylamino)-1-deoxy-D-ribulose 5-phosphate in the cytosol. phosphoribosylanthranilate isomerase (EC 5.3.1.24), encoded by g.240096.CDS.75.
- 1-(2-Carboxyphenylamino)-1-deoxy-D-ribulose 5-phosphate + H+ => C-(3-Indolyl)-glycerol 3-phosphate + CO2 + H2O in the cytosol. indole-3-glycerol-phosphate synthase (EC 4.1.1.48), encoded by g.240096.CDS.321.
- C-(3-Indolyl)-glycerol 3-phosphate + L-serine => Glyceraldehyde 3-phosphate + H2O + L-tryptophan in the cytosol. tryptophan synthase (indoleglycerol phosphate) (EC 4.2.1.20), encoded by (g.240096.CDS.632 and (g.240096.CDS.3078 or g.240096.CDS.587)) or g.240096.CDS.3037.
- O2 + L-tryptophan <=> CO2 + H2O + Indole-3-acetamide in the cytosol. Tryptophan 2-monooxygenase, encoded by g.240096.CDS.3269.
- O2 + L-tryptophan => N-formyl-L-kynurenine in the cytosol. L-Tryptophan:Oxygen 2, 3-Oxidoreductase (Decyclizing) (EC 1.13.11.11, 1.13.11.52), encoded by g.240096.CDS.4670 or g.240096.CDS.4670.
- N-formyl-L-kynurenine + H2O => L-kynurenine + Formate + H+ in the cytosol. N-Formyl-L-Kynurenine Amidohydrolase (EC 3.5.1.9), encoded by g.240096.CDS.1244.
- C-(3-Indolyl)-glycerol 3-phosphate => Glyceraldehyde 3-phosphate + Indole in the cytosol. tryptophan synthase (indoleglycerol phosphate) (EC 4.1.2.8, 4.2.1.20), encoded by (g.240096.CDS.632 and (g.240096.CDS.587 or g.240096.CDS.3078)) or g.240096.CDS.3037.
- Indole + L-serine => H2O + L-tryptophan in the cytosol. tryptophan synthase (indole) (EC 4.2.1.122, 4.2.1.20), encoded by ((g.240096.CDS.587 or g.240096.CDS.3078) and g.240096.CDS.632) or g.240096.CDS.3037.
- chorismate + Ammonium => anthranilate + H2O + H+ + pyruvate in the cytosol. anthranilate synthase 2 (EC 4.1.3.27), encoded by g.240096.CDS.586 and g.240096.CDS.559.
- H2O + 3-hydroxy-L-kynurenine => 3-hydroxyanthranilate + L-alanine in the cytosol. 3-Hydroxy-L-Kynurenine Hydrolase (EC 3.7.1.3), encoded by g.240096.CDS.1868.
- 3-hydroxyanthranilate + O2 => cis,cis-2-amino-3-(3-oxoprop-1-enyl)but-2-enedioate + H+ in the cytosol. 3-Hydroxyanthranilate 3, 4-Dioxygenase (EC 1.13.11.6), encoded by g.240096.CDS.1172 or g.240096.CDS.1172.
- cis,cis-2-amino-3-(3-oxoprop-1-enyl)but-2-enedioate => H2O + H+ + quinolinate(2-) in the cytosol. Quinolinate Synthase (Eukaryotic), encoded by g.240096.CDS.1172.

Genes: g.240096.CDS.1172, g.240096.CDS.743, g.240096.CDS.4286, g.240096.CDS.4570, g.240096.CDS.1800, g.240096.CDS.973, g.240096.CDS.149, g.240096.CDS.4716, g.240096.CDS.169, g.240096.CDS.559, g.240096.CDS.586, g.240096.CDS.1244, g.240096.CDS.1868, g.240096.CDS.321, g.240096.CDS.3269, g.240096.CDS.75, g.240096.CDS.4670, g.240096.CDS.632, g.240096.CDS.3078, g.240096.CDS.587, g.240096.CDS.3037